# De Novo Triacylglycerol Biosynthesis TG(18:3(6Z,9Z,12Z)/22:1(13Z)/20:5(5Z,8Z,11Z,14Z,17Z)) (PW174905)

Organism: Rattus norvegicus
Category: Metabolic
Propagated by homology from PW025450

## Summary
A triglyceride (TG, triacylglycerol, TAG, or triacylglyceride) is an ester derived from glycerol and three fatty acids. Triglycerides are the main constituents of body fat in humans and other animals, as well as vegetable fat. They are also present in the blood to enable the bidirectional transference of adipose fat and blood glucose from the liver, and are a major component of human skin oils. (Wikipedia) De novo biosynthesis of triglycerides is also known as the phosphatidic acid pathway, and it is mainly associated with the liver and adipose tissue. All membrane-localized enzymes are coloured dark green in the image. First, dihydroxyacetone phosphate (or glycerone phosphate) from glycolysis is used by the cytosolic enzyme glycerol-3-phosphate dehydrogenase [NAD(+)] to synthesize sn-glycerol 3-phosphate. Second, the mitochondrial outer membrane enzyme glycerol-3-phosphate acyltransferase esterifies an acyl-group to the sn-1 position of sn-glycerol 3-phosphate to form 1-acyl-sn-glycerol 3-phosphate (lysophosphatidic acid or LPA). The next three steps are localized to the endoplasmic reticulum membrane. The enzyme 1-acyl-sn-glycerol-3-phosphate acyltransferase converts LPA into phosphatidic acid (1,2-diacyl-sn-glycerol 3-phosphate) by esterifying an acyl-group to the sn-2 position of the glycerol backbone. Next, magnesium-dependent phosphatidate phosphatase catalyzes the conversion of phosphatidic acid into diacylglycerol. Last, the enzyme diacylglycerol O-acyltransferase synthesizes triacylglycerol from diacylglycerol and a fatty acyl-CoA.

## Reactions among these elements
1. Dihydroxyacetone phosphate + NADH => Glycerol 3-phosphate + NAD; enzyme: Glycerol-3-phosphate dehydrogenase [NAD(+)], cytoplasmic
2. γ-Linolenoyl-CoA + Glycerol 3-phosphate => Coenzyme A + LysoPA(18:3(6Z,9Z,12Z)/0:0); enzyme: Glycerol-3-phosphate acyltransferase (Gpat2)
3. LysoPA(18:3(6Z,9Z,12Z)/0:0) + Erucoyl-CoA => Coenzyme A + PA(18:3(6Z,9Z,12Z)/22:1(13Z)); enzyme: 1-Acyl-sn-glycerol-3-phosphate acyltransferase
4. PA(18:3(6Z,9Z,12Z)/22:1(13Z)) + Water => DG(18:3(6Z,9Z,12Z)/22:1(13Z)/0:0) + Phosphate; enzyme: Phosphatidate phosphatase
5. DG(18:3(6Z,9Z,12Z)/22:1(13Z)/0:0) + Eicosapentaenoyl-CoA => TG(18:3(6Z,9Z,12Z)/22:1(13Z)/20:5(5Z,8Z,11Z,14Z,17Z)) + Coenzyme A; enzyme: Diacylglycerol O-acyltransferase

## Proteins
Glycerol-3-phosphate dehydrogenase [NAD(+)], cytoplasmic (Gpd1, Q5I0F4)

## Metabolites
Coenzyme A; DG(18:3(6Z,9Z,12Z)/22:1(13Z)/0:0); Dihydroxyacetone phosphate; Eicosapentaenoyl-CoA; Erucoyl-CoA; Glycerol 3-phosphate; Hydrogen Ion; LysoPA(18:3(6Z,9Z,12Z)/0:0); NAD; NADH; PA(18:3(6Z,9Z,12Z)/22:1(13Z)); Phosphate; TG(18:3(6Z,9Z,12Z)/22:1(13Z)/20:5(5Z,8Z,11Z,14Z,17Z)); Water; γ-Linolenoyl-CoA